Pathway: Bacterial secretion system - Streptococcus pyogenes MGAS15252 (serotype M59)
KEGG pathway stg03070
Organism: Streptococcus pyogenes MGAS15252 (serotype M59) (Prokaryotes > Bacteria > Bacilli > Streptococcus)
Derived from the reference map by orthology, which does not show that the pathway is active here.
Class: Environmental Information Processing > Membrane transport

## Genes
* secE (MGAS15252_1595): preprotein translocase subunit SecE [K03073]
* secG (MGAS15252_0442): preprotein translocase subunit SecG [K03075]
* secY (MGAS15252_0084): preprotein translocase subunit SecY [K03076]
* yajC (MGAS15252_1523): preprotein translocase subunit YajC [K03210]
* MGAS15252_0236: preprotein translocase protein [K03217]
* oxaA (MGAS15252_0323): OxaA-like protein precursor [K03217]
* secA (MGAS15252_1380): preprotein translocase subunit SecA [K03070; EC 7.4.2.8]
* ftsY (MGAS15252_0500): signal recognition particle receptor protein FtsY [K03110]
* ffh (MGAS15252_0912): Signal recognition particle, FfH [K03106; EC 3.6.5.4]
